Organism: Rattus norvegicus
Category: Metabolite Pathway / Metabolic
Propagated by homology from PW016476

Description:
Phosphatidylethanolamines (PE) are a class of phospholipids that incorporate a phosphoric acid headgroup into a diacylglycerol backbone. They are the second most abundant phospholipid in eukaryotic cell membranes, and contrary to phosphatidylcholine, it is concentrated with phosphatidylserine in the cell membrane's inner leaflet. In the visualization, all enzymes that are dark green in colour are membrane-localized. The first pathway synthesizes phosphatidylethanolamine from ethanolamine via the Kennedy pathway. First, the cytosol-localized enzyme choline/ethanolamine kinase catalyzes the conversion of choline into phosphocholine. Second, choline-phosphate cytidylyltransferase, localized to the endoplasmic reticulum membrane, catalyzes the conversion of phosphocholine to CDP-choline. Last, choline/ethanolaminephosphotransferase catalyzes phosphatidylcholine biosynthesis from CDP-choline. It requires either magnesium or manganese ions as cofactors. Phosphatidylethanolamine is also synthesized from phosphatidylserine at the mitochondrial inner membrane by phosphatidylserine decarboxylase. Phosphatidylserine, itself, is synthesized using a base-exchange reaction with phosphatidylcholine. This reaction is catalyzed by phosphatidylserine synthase which is located in the endoplasmic reticulum membrane.

Reactions:
1. PC(20:4(8Z,11Z,14Z,17Z)/24:0) + L-Serine => PS(20:4(8Z,11Z,14Z,17Z)/24:0) + Choline; catalyst: Phosphatidylserine synthase 1 (Ptdss1); EC 2.7.8.-
2. Transport: PS(20:4(8Z,11Z,14Z,17Z)/24:0) [Endoplasmic Reticulum Membrane] => PS(20:4(8Z,11Z,14Z,17Z)/24:0) [Mitochondrial Inner Membrane]
3. PS(20:4(8Z,11Z,14Z,17Z)/24:0) => Carbon dioxide + PE(20:4(8Z,11Z,14Z,17Z)/24:0); catalyst: Phosphatidylserine decarboxylase proenzyme, mitochondrial (Pisd)
4. Transport: PE(20:4(8Z,11Z,14Z,17Z)/24:0) [Endoplasmic Reticulum Membrane] => PE(20:4(8Z,11Z,14Z,17Z)/24:0) [Mitochondrial Inner Membrane]
5. Ethanolamine + Adenosine triphosphate => Adenosine diphosphate + Hydrogen Ion + O-Phosphoethanolamine; catalyst: Choline/ethanolamine kinase (Chka); EC 2.7.1.82
6. Cytidine triphosphate + O-Phosphoethanolamine => CDP-Ethanolamine + Pyrophosphate; catalyst: Ethanolamine-phosphate cytidylyltransferase (Pcyt2); EC 2.7.7.14
7. CDP-Ethanolamine + DG(20:4(8Z,11Z,14Z,17Z)/24:0/0:0) => Cytidine monophosphate + PE(20:4(8Z,11Z,14Z,17Z)/24:0); catalyst: Cholinephosphotransferase 1 (Chpt1)

Linked pathways:
Phosphatidylcholine Biosynthesis via PC(20:4(8Z,11Z,14Z,17Z)/24:0)

Proteins:
Phosphatidylserine decarboxylase proenzyme, mitochondrial (Pisd, D3ZAW2); Phosphatidylserine synthase 1 (Ptdss1, Q5PQL5); Ethanolamine-phosphate cytidylyltransferase (Pcyt2, O88637); Choline kinase alpha (Chka, Q01134); Cholinephosphotransferase 1 (Chpt1, Q66H21)

Metabolites:
Adenosine diphosphate; Adenosine triphosphate; CDP-Ethanolamine; Carbon dioxide; Choline; Cytidine monophosphate; Cytidine triphosphate; DG(20:4(8Z,11Z,14Z,17Z)/24:0/0:0); Ethanolamine; Hydrogen Ion; L-Serine; O-Phosphoethanolamine; PC(20:4(8Z,11Z,14Z,17Z)/24:0); PE(20:4(8Z,11Z,14Z,17Z)/24:0); PS(20:4(8Z,11Z,14Z,17Z)/24:0); Pyrophosphate

References:
PMID 15057822, PMID 15632090, PMID 22673903, PMID 15489334, PMID 6862014, PMID 2618245

Pathway: Phosphatidylethanolamine Biosynthesis PE(20:4(8Z,11Z,14Z,17Z)/24:0) (SMP0087858, PW088877)